Exchange and demand reactions in Aerococcus christensenii
Subsystem of 87541.3 (emmamglass/bacterialvaginosis_interactions), a genome-scale metabolic model of Aerococcus christensenii. It holds 109 reactions.

Boundary reactions, extracellular, both ways: L-ala-L-leu; Selenite; tetracosanoate; L-met-L-ala; Farnesyldiphosphate; K+; fe3; UDP-N-acetylglucosamine; Ala-Ala; 4-Coumarate; FADH2; Farnesylfarnesylgeraniol; Sphinganine 1-phosphate; 3-Methyl-2-oxobutanoate; gly-L-asn; Cl-; Tetrathionate; NH3; L-ala-L-his; L-Cystine; Ca2+; L-Prolinylglycine; Mg; Canavanine; Supraene; 5-Methyltetrahydrofolate; Dethiobiotin; fructoselysine; Na+; L-alanine-D-glutamate-meso-2,6-diaminoheptanedioate-D-alanine; Co3+; Selenocysteine; Prephenate; Oxaloacetate; octanoate; dAMP; Tetradecenoyl-CoA; Catechol; gly-L-gln; L-ala-L-gln; 3MOP; Mn2+; TPP; Citrate; H+; methymenaquinol 7; H2O; L-Alanine; L-Arginine; L-Asparagine; L-Aspartate; L-Cysteine; L-Glutamine; L-Glutamate; Glycine; L-Histidine; L-Isoleucine; L-Leucine; L-Lysine; L-Methionine; L-Phenylalanine; L-Proline; L-Serine; L-Threonine; L-Tryptophan; L-Tyrosine; L-Valine; D-Glucose; Co2+; Fe2+; N2; Sulfite; hexadecanoyl-acp; 4MOP; Agmatine; Putrescine; Succinate; PACT; Niacin; LL-2,6-Diaminopimelate; Citrulline; 4-Hydroxybutanoate; 2-Hydroxybutyrate; 5-10-Methylenetetrahydrofolate; (2R)-2-azaniumyl-4-{[(2R)-2-azaniumyl-2-carboxylatoethyl]sulfanyl}butanoate; Dephospho-CoA; Quinolinate; Sarcosine; Nitrite; Dihydropteroate; N-Acetyl-D-glucosamine1-phosphate; Phenylpropanoate; Phosphopantetheine; Pantoate; FAD; 2-Dehydropantoate; L-Malate; O2; Sulfate; Selenate; CMP-KDO.
Boundary reactions, extracellular, leaves the system: Cysteamine; 2-Oxoglutarate; Phosphate; Fumarate; (E)-Cinnamate; 1,3-Bisphospho-D-glycerate; Uracil.
Boundary reactions, cytosol, leaves the system: Biomass.